CA2 (SystemsBioinformatics/pub-data): Energy Metabolism
Organism: Lactiplantibacillus plantarum WCFS1
4 reactions and 2 genes.
The model file names no subsystems; reactions are grouped by the subsystem or pathway that their identifiers have in BiGG, VMH, KEGG or MetaCyc, so a group may be only a fragment of its pathway.

reaction | equation | compartment | EC | gene rule | PMID
R_FERIRDe: Quinon:iron(III) oxidoreductase | 2 Fe3+ [extracellular space] + Ubiquinol [cytosol] → 2 H+ [extracellular space] + Ubiquinone [cytosol] + 2 Fe2+ [extracellular space] | several | - | - | -
R_HYD2: Hydrogenase (menaquinone8: 2 protons) | 2 H+ [cytosol] + H2 [cytosol] + Menaquinone 8 [cytosol] → 2 H+ [extracellular space] + Menaquinol 8 [cytosol] | several | - | lp_2926 | -
R_RDXR: Rubredoxin oxidoreductase | Nicotinamide adenine dinucleotide - reduced + 2 Rubredoxin oxidized → H+ + Nicotinamide adenine dinucleotide + 2 Rubredoxin reduced | cytosol | - | lp_1925 | -
R_ROO: Rubredoxin oxygen reductase | O2 + 4 H+ + 4 Rubredoxin reduced → 2 H2O + 4 Rubredoxin oxidized | cytosol | - | - | -